One subsystem of Youngiibacter_fragilis_232_101_SEED_model (sandialabs/RetSynth), a genome-scale metabolic model of Youngiibacter fragilis: 16 reactions and 17 genes.
The model file names no subsystems; reactions are grouped by the subsystem or pathway that their identifiers have in BiGG, VMH, KEGG or MetaCyc, so a group may be only a fragment of its pathway.

1. O-Acetyl-L-homoserine acetate-lyase (adding methanethiol), EC 4.2.99.10
   O-Acetyl-L-homoserine + H2S => H+ + Homocysteine + Acetate  (cytosol_0)
   Genes: kb|g.216537.CDS.251

2. O-Acetyl-L-homoserine succinate-lyase (adding cysteine), EC 4.2.99.9
   O-Acetyl-L-homoserine + L-Cysteine <=> Cystathionine + Acetate  (cytosol_0)
   Genes: kb|g.216537.CDS.1936

3. 5-Methyltetrahydrofolate:L-homocysteine S-methyltransferase, EC 2.1.1.14
   5-Methyltetrahydrofolate + Homocysteine <=> L-Methionine + Tetrahydrofolate  (cytosol_0)
   Genes: kb|g.216537.CDS.1392 or kb|g.216537.CDS.1283

4. ATP:L-methione S-adenosyltransferase, EC 2.5.1.6
   L-Methionine + ATP + H2O => Phosphate + S-Adenosyl-L-methionine + PPi  (cytosol_0)
   Genes: kb|g.216537.CDS.2231 or kb|g.216537.CDS.2807 or kb|g.216537.CDS.1479 or kb|g.216537.CDS.3608 or kb|g.216537.CDS.2430

5. S-Adenosyl-L-methionine carboxy-lyase, EC 4.1.1.50
   H+ + S-Adenosyl-L-methionine => CO2 + S-Adenosylmethioninamine  (cytosol_0)
   Genes: kb|g.216537.CDS.1910

6. S-Adenosylmethioninamine:putrescine 3-aminopropyltransferase, EC 2.5.1.16
   Putrescine + S-Adenosylmethioninamine => H+ + 5-Methylthioadenosine + Spermidine  (cytosol_0)
   Genes: kb|g.216537.CDS.1755

7. Methylthioadenosine methylthioribohydrolase, EC 3.2.2.16
   5-Methylthioadenosine + H2O <=> 5-Methylthio-D-ribose + Adenine  (cytosol_0)
   Genes: kb|g.216537.CDS.1134 and kb|g.216537.CDS.1134

8. S-Adenosyl-L-homocysteine homocysteinylribohydrolase, EC 3.2.2.9
   H2O + S-Adenosyl-homocysteine <=> Adenine + S-Ribosylhomocysteine  (cytosol_0)
   Genes: kb|g.216537.CDS.1134 and kb|g.216537.CDS.1134

9. L-methionine:oxidized-thioredoxin S-oxidoreductase, EC 1.8.4.13
   trdox + L-Methionine + H2O <=> L-Methionine S-oxide + trdrd  (cytosol_0)
   Genes: kb|g.216537.CDS.2934

10. O-Acetyl-L-homoserine acetate-lyase (adding methanethiol), EC 2.5.1.49
   O-Acetyl-L-homoserine + H2S2O3 + trdrd => trdox + Homocysteine + Sulfite + Acetate  (cytosol_0)
   Genes: kb|g.216537.CDS.251

11. Succinyl-CoA:L-homoserine O-succinyltransferase, EC 2.3.1.46
   Succinyl-CoA + L-Homoserine => CoA + O-Succinyl-L-homoserine  (cytosol_0)
   Genes: kb|g.216537.CDS.482

12. O-Succinyl-L-homoserine succinate-lyase (adding cysteine), EC 2.5.1.48
   H2O + O-Succinyl-L-homoserine => H+ + Succinate + NH3 + 2-Oxobutyrate  (cytosol_0)
   Genes: kb|g.216537.CDS.1936

13. O-Succinyl-L-homoserine succinate-lyase (adding cysteine), EC 2.5.1.48
   H2S + O-Succinyl-L-homoserine => H+ + Succinate + Homocysteine  (cytosol_0)
   Genes: kb|g.216537.CDS.251

14. serine O-acetyltransferase, EC 2.3.1.30
   L-Serine + Acetyl-CoA => CoA + O-Acetyl-L-serine  (cytosol_0)
   Genes: kb|g.216537.CDS.2685

15. O3-Acetyl-L-serine acetate-lyase (adding hydrogen sulfide), EC 2.5.1.47
   H2S + O-Acetyl-L-serine => H+ + L-Cysteine + Acetate  (cytosol_0)
   Genes: kb|g.216537.CDS.1526 or kb|g.216537.CDS.2338

16. S-Adenosyl-L-homocysteine hydrolase, EC 3.3.1.1
   H2O + S-Adenosyl-homocysteine => Adenosine + Homocysteine  (cytosol_0)
   Genes: unknown gene

Subsystem: Cysteine and methionine metabolism